Methionine and cysteine metabolism in Salmonella enterica subsp enterica serovar Agona str 63 H 87
Subsystem of AGORA2 Salmonella enterica subsp enterica serovar Agona str 63 H 87, a genome-scale metabolic model of Salmonella enterica subsp enterica serovar Agona str 63 H 87, version 2.01. It holds 29 reactions and 37 genes.

reaction | equation | compartment | EC | gene rule | PMID
5MTHCYST: Methyltransferase | 5 Methyltetrahydropteroyltri L glutamate + S-Adenosyl-L-homocysteine + proton <-> S-Adenosyl-L-methionine + Tetrahydropteroyltri L glutamate | cytosol | 2.1.1.- | WP_000154181.1 or SA63_RS17175 | -
AMTH3A3CPT: S-adenosyl-L-methionine:S-adenosyl-L-methionine 3-amino-3-carboxypropyltransferase | 3 S-Adenosyl-L-methionine <-> 3 5-Methylthioadenosine + 4 proton + Nicotianamine | cytosol | - | WP_001537831.1 or SA63_RS12515 | -
AHC: Adenosylhomocysteinase | S-Adenosyl-L-homocysteine + Water <-> Adenosine + L-homocysteine | cytosol | 3.3.1.1 | WP_001007164.1 | -
CYSTS: Cystathionine Beta-Synthase | L-homocysteine + L-serine -> L-cystathionine + Water | cytosol | 4.2.1.22 | 1265619.3.2570_5.peg or 1265619.3.2581_5.peg | -
CYSTL: cystathionine b-lyase | L-cystathionine + Water -> L-homocysteine + Ammonium + Pyruvate | cytosol | 4.4.1.8 | WP_000130270.1 or SA63_RS03785 | -
METS: Methionine Synthase | 5-Methyltetrahydrofolate + L-homocysteine -> proton + L-methionine + 5,6,7,8-Tetrahydrofolate | cytosol | 2.1.1.13 | 1265619.3.150.peg | -
METAT: Methionine Adenosyltransferase | ATP + Water + L-methionine -> S-Adenosyl-L-methionine + hydrogenphosphate + Diphosphate | cytosol | 2.5.1.6 | SA63_RS03390 | -
METGL: methionine g lyase | Water + L-methionine -> 2-Oxobutanoate + Methanethiol + Ammonium | cytosol | 4.4.1.11 | SA63_RS17445 | -
SHSL4r: O-succinylhomoserine lyase (elimination), reversible | Water + O-Succinyl-L-homoserine <-> 2-Oxobutanoate + proton + Ammonium + Succinate | cytosol | 4.2.99.9 | SA63_RS19835 or WP_000197213.1 | -
SHSL1r: O-succinylhomoserine lyase reversible | L-cysteine + O-Succinyl-L-homoserine <-> L-cystathionine + proton + Succinate | cytosol | 4.2.99.9 | SA63_RS19835 or WP_000197213.1 | -
METML: L-methionine methanethiol-lyase | L-methionine <-> 2-Aminobut-2-enoate + Methanethiol | cytosol | - | SA63_RS17445 | -
METSOXR1r: L-methionine-S-oxide reductase, reversible | L-Methionine Sulfoxide + Reduced thioredoxin <-> Water + L-methionine + Oxidized thioredoxin | cytosol | 1.8.4.13, 1.8.4.14 | SA63_RS13575 | -
CYSS3r: cysteine synthase (Thiosulfate) | O-Acetyl-L-serine + Reduced thioredoxin + thiosulfate(2-) <-> Acetate + L-cysteine + proton + Sulfite + Oxidized thioredoxin | cytosol | 2.5.1.47 | SA63_RS12515 or WP_001537831.1 | -
CYSDS: Cysteine Desulfhydrase | L-cysteine + Water -> Hydrogen sulfide + Ammonium + Pyruvate | cytosol | 4.4.1.1 | WP_000130270.1 or SA63_RS03785 | -
CYSS: cysteine synthase | O-Acetyl-L-serine + Hydrogen sulfide -> Acetate + L-cysteine + proton | cytosol | 2.5.1.47 | 1265619.3.2570_5.peg or 1265619.3.2581_5.peg | -
CYSTA: Cysteine Transaminase | 2-Oxoglutarate + L-cysteine <-> L-glutamate + 3-mercaptopyruvate | cytosol | 2.6.1.1, 2.6.1.3 | WP_000612080.1 | -
UNK3: 2-keto-4-methylthiobutyrate transamination | 2-keto-4-methylthiobutyrate + L-glutamate -> 2-Oxoglutarate + L-methionine | cytosol | 2.6.1.5, 2.6.1.57 | SA63_RS04540 | -
HMR_6515: 3-Mercaptopyruvate:Cyanide Sulfurtransferase | 3-mercaptopyruvate + Sulfite -> Pyruvate + thiosulfate(2-) | cytosol | 2.8.1.2 | SA63_RS20090 or WP_000090724.1 | -
SLBSL: 3-sulfolactate bisulfite-lyase | 3-Sulfolactate <-> proton + Pyruvate + Sulfite | cytosol | - | WP_001237787.1 or SA63_RS06000 | -
MCLOR: 3-Mercaptolactate:NAD+ Oxidoreductase | 3-Mercaptolactate + Nicotinamide adenine dinucleotide <-> proton + 3-mercaptopyruvate + Nicotinamide adenine dinucleotide - reduced | cytosol | 1.1.1.27 | SA63_RS19350 | -
MCPST: 3-Mercaptopyruvate Sulfurtransferase | hydrogen cyanide + 3-mercaptopyruvate -> proton + Pyruvate + thiocyanate | cytosol | 2.8.1.2 | SA63_RS20090 or WP_000090724.1 | -
METB1: O-Acetyl-L-homoserine succinate-lyase (adding cysteine) | O-Acetyl-L-homoserine + L-cysteine -> Acetate + L-cystathionine + proton | cytosol | 2.5.1.48 | 1265619.3.4075.peg | -
MTHPTGHM: 5 methyltetrahydropteroyltriglutamate homocysteine S methyltransferase | 5 Methyltetrahydropteroyltri L glutamate + L-homocysteine -> L-methionine + Tetrahydropteroyltri L glutamate | cytosol | 2.1.1.14 | 1265619.3.3541_18.peg | -
AHCYSNS_r: S-adenosylhomocysteine nucleosidase reversible | S-Adenosyl-L-homocysteine + Water <-> Adenine + S-Ribosyl-L-homocysteine | cytosol | 3.2.2.9 | SA63_RS16120 and SA63_RS16120 | -
RHCCE: S-ribosylhomocysteine cleavage enzyme | S-Ribosyl-L-homocysteine -> 4,5-dihydroxy-2,3-pentanedione + L-homocysteine | cytosol | 4.4.1.21 | SA63_RS00035 or WP_001130194.1 | -
HSST: homoserine O-succinyltransferase | L-homoserine + Succinyl-CoA -> Coenzyme A + O-Succinyl-L-homoserine | cytosol | 2.3.1.46 | 1265619.3.157.peg | -
RE3009C | Phosphoadenosine phosphosulfate + Reduced thioredoxin -> 2 proton + adenosine 3,5-bismonophosphate(4-) + Sulfite + Oxidized thioredoxin | cytosol | - | (SA63_RS18030 and unknown gene) or WP_001662314.1 | -
SERATi: Serine acetyltransferase (EC 2.3.1.30) | Acetyl-CoA + L-serine -> O-Acetyl-L-serine + Coenzyme A | cytosol | 2.3.1.30 | 1265619.3.138_1.peg or 1265619.3.3985_1.peg | -
r0060: L-Serine Ammonia-Lyase Ec:4.3.1.17 | L-serine -> Ammonium + Pyruvate | cytosol | 4.3.1.17 | WP_000622082.1 or ((SA63_RS22535 or SA63_RS01015 or SA63_RS10615 or SA63_RS18200) and (SA63_RS22535 or SA63_RS10615 or SA63_RS18200 or SA63_RS01015)) | -